Fatty acid metabolism - Clavibacter californiensis
KEGG pathway ccaf01212
Organism: Clavibacter californiensis (Prokaryotes > Bacteria > Actinomycetota > Clavibacter)
The steps and any description are KEGG's general ones. This genome's genes are matched to them by orthology.
Only part of this genome's gene assignments is listed here.
Class: Pathway map

beta-Oxidation (module M00087, partly present):
(1) Palmitoyl-CoA => trans-Hexadec-2-enoyl-CoA. Palmitoyl-CoA + FAD <=> trans-Hexadec-2-enoyl-CoA + FADH2 (R01279, EC 1.3.3.6). Catalysed by acyl-CoA oxidase: FGD68_06110.
(2) trans-Hexadec-2-enoyl-CoA <=> (S)-3-Hydroxyhexadecanoyl-CoA. Reaction R04738.
(3) (S)-3-Hydroxyhexadecanoyl-CoA <=> 3-Oxopalmitoyl-CoA. Reaction R04737.
(4) 3-Oxopalmitoyl-CoA <=> Tetradecanoyl-CoA + Acetyl-CoA. Tetradecanoyl-CoA + Acetyl-CoA <=> CoA + 3-Oxopalmitoyl-CoA (R03991, EC 2.3.1.16). Catalysed by acetyl-CoA acyltransferase: FGD68_10740.
(5) Tetradecanoyl-CoA => trans-Tetradec-2-enoyl-CoA. Tetradecanoyl-CoA + FAD <=> trans-Tetradec-2-enoyl-CoA + FADH2 (R03990, EC 1.3.3.6). Catalysed by acyl-CoA oxidase: FGD68_06110.
(6) trans-Tetradec-2-enoyl-CoA <=> (S)-3-Hydroxytetradecanoyl-CoA. Reaction R04740.
(7) (S)-3-Hydroxytetradecanoyl-CoA <=> 3-Oxotetradecanoyl-CoA. Reaction R04739.
(8) 3-Oxotetradecanoyl-CoA <=> Lauroyl-CoA + Acetyl-CoA. Lauroyl-CoA + Acetyl-CoA <=> CoA + 3-Oxotetradecanoyl-CoA (R03858, EC 2.3.1.16). Catalysed by acetyl-CoA acyltransferase: FGD68_10740.
(9) Lauroyl-CoA => 2-trans-Dodecenoyl-CoA. Lauroyl-CoA + FAD <=> 2-trans-Dodecenoyl-CoA + FADH2 (R03857, EC 1.3.3.6). Catalysed by acyl-CoA oxidase: FGD68_06110.
(10) 2-trans-Dodecenoyl-CoA <=> (S)-3-Hydroxydodecanoyl-CoA. Reaction R04170.
(11) (S)-3-Hydroxydodecanoyl-CoA <=> 3-Oxododecanoyl-CoA. Reaction R04741.
(12) 3-Oxododecanoyl-CoA <=> Decanoyl-CoA + Acetyl-CoA. Decanoyl-CoA + Acetyl-CoA <=> CoA + 3-Oxododecanoyl-CoA (R04742, EC 2.3.1.16). Catalysed by acetyl-CoA acyltransferase: FGD68_10740.
(13) Decanoyl-CoA => trans-Dec-2-enoyl-CoA. Decanoyl-CoA + FAD <=> trans-Dec-2-enoyl-CoA + FADH2 (R04754, EC 1.3.3.6). Catalysed by acyl-CoA oxidase: FGD68_06110.
(14) trans-Dec-2-enoyl-CoA <=> (S)-Hydroxydecanoyl-CoA. Reaction R04744.
(15) (S)-Hydroxydecanoyl-CoA <=> 3-Oxodecanoyl-CoA. Reaction R04743.
(16) 3-Oxodecanoyl-CoA <=> Octanoyl-CoA + Acetyl-CoA. Octanoyl-CoA + Acetyl-CoA <=> CoA + 3-Oxodecanoyl-CoA (R03778, EC 2.3.1.16). Catalysed by acetyl-CoA acyltransferase: FGD68_10740.
(17) Octanoyl-CoA => trans-Oct-2-enoyl-CoA. Octanoyl-CoA + FAD <=> trans-Oct-2-enoyl-CoA + FADH2 (R03777, EC 1.3.3.6). Catalysed by acyl-CoA oxidase: FGD68_06110.
(18) trans-Oct-2-enoyl-CoA <=> (S)-3-Hydroxyoctanoyl-CoA. Reaction R04746.
(19) (S)-3-Hydroxyoctanoyl-CoA <=> 3-Oxooctanoyl-CoA. Reaction R04745.
(20) 3-Oxooctanoyl-CoA <=> Hexanoyl-CoA + Acetyl-CoA. Hexanoyl-CoA + Acetyl-CoA <=> CoA + 3-Oxooctanoyl-CoA (R04747, EC 2.3.1.16). Catalysed by acetyl-CoA acyltransferase: FGD68_10740.
(21) Hexanoyl-CoA => trans-Hex-2-enoyl-CoA. Hexanoyl-CoA + FAD <=> trans-Hex-2-enoyl-CoA + FADH2 (R04751, EC 1.3.3.6). Catalysed by acyl-CoA oxidase: FGD68_06110.
(22) trans-Hex-2-enoyl-CoA <=> (S)-Hydroxyhexanoyl-CoA. Reaction R04749.
(23) (S)-Hydroxyhexanoyl-CoA <=> 3-Oxohexanoyl-CoA. Reaction R04748.
(24) 3-Oxohexanoyl-CoA <=> Butanoyl-CoA + Acetyl-CoA. Acetyl-CoA + Butanoyl-CoA <=> CoA + 3-Oxohexanoyl-CoA (R01177, EC 2.3.1.16). Catalysed by acetyl-CoA acyltransferase: FGD68_10740.
(25) Butanoyl-CoA <=> Crotonoyl-CoA. Butanoyl-CoA + FAD <=> FADH2 + Crotonoyl-CoA (R01175, EC 1.3.3.6). Catalysed by acyl-CoA oxidase: FGD68_06110.
(26) Crotonoyl-CoA <=> (S)-3-Hydroxybutanoyl-CoA. Reaction R03026.
(27) (S)-3-Hydroxybutanoyl-CoA <=> Acetoacetyl-CoA. Reaction R01975.
(28) Acetoacetyl-CoA <=> Acetyl-CoA. 2 Acetyl-CoA <=> CoA + Acetoacetyl-CoA (R00238, EC 2.3.1.16). Catalysed by acetyl-CoA acyltransferase: FGD68_10740.

Fatty acid biosynthesis, initiation (module M00082, partly present):
(1) Acetyl-CoA => Malonyl-CoA. ATP + Acetyl-CoA + HCO3- <=> ADP + Orthophosphate + Malonyl-CoA (R00742, EC 6.4.1.2). Catalysed by acetyl-CoA/propionyl-CoA/long-chain acyl-CoA carboxylase, biotin carboxylase, biotin carboxyl carrier protein: FGD68_07025.
(2) Malonyl-CoA => Malonyl-[acyl-carrier protein]. Malonyl-CoA + Acyl-carrier protein <=> CoA + Malonyl-[acyl-carrier protein] (R01626, EC 2.3.1.39). Catalysed by [acyl-carrier-protein] S-malonyltransferase: FGD68_10515.
(3) From the substrate of step 1: Acetyl-CoA => Acetyl-[acyl-carrier protein]. Reaction R01624.
(4) Acetyl-[acyl-carrier protein] + Malonyl-[acyl-carrier protein] => Acetoacetyl-[acp]. Acetyl-[acyl-carrier protein] + Malonyl-[acyl-carrier protein] <=> Acetoacetyl-[acp] + CO2 + Acyl-carrier protein (R04355, EC 2.3.1.179). Catalysed by 3-oxoacyl-[acyl-carrier-protein] synthase II: FGD68_10500.
* Alternative to steps 3-4: Acetyl-CoA + Malonyl-[acyl-carrier protein] => Acetoacetyl-[acp]. Acetyl-CoA + Malonyl-[acyl-carrier protein] <=> Acetoacetyl-[acp] + CoA + CO2 (R10707, EC 2.3.1.180). Catalysed by 3-oxoacyl-[acyl-carrier-protein] synthase III: FGD68_10510.

Further reactions:
* Acetoacetyl-[acp] => (3R)-3-Hydroxybutanoyl-[acyl-carrier protein]. (3R)-3-Hydroxybutanoyl-[acyl-carrier protein] + NADP+ <=> Acetoacetyl-[acp] + NADPH + H+ (R04533, EC 1.1.1.100). Catalysed by 3-oxoacyl-[acyl-carrier protein] reductase: fabG (FGD68_11040), FGD68_11415.
* Butyryl-[acp] + Malonyl-[acyl-carrier protein] => 3-Oxohexanoyl-[acp]. Butyryl-[acp] + Malonyl-[acyl-carrier protein] <=> 3-Oxohexanoyl-[acp] + CO2 + Acyl-carrier protein (R04952, EC 2.3.1.179). Catalysed by 3-oxoacyl-[acyl-carrier-protein] synthase II: FGD68_10500.
* 3-Oxohexanoyl-[acp] => (3R)-3-Hydroxyhexanoyl-[acyl-carrier protein]. (3R)-3-Hydroxyhexanoyl-[acyl-carrier protein] + NADP+ <=> 3-Oxohexanoyl-[acp] + NADPH + H+ (R04953, EC 1.1.1.100). Catalysed by 3-oxoacyl-[acyl-carrier protein] reductase: fabG, FGD68_11415.
* Hexanoyl-[acp] + Malonyl-[acyl-carrier protein] => 3-Oxooctanoyl-[acp]. Hexanoyl-[acp] + Malonyl-[acyl-carrier protein] <=> 3-Oxooctanoyl-[acp] + CO2 + Acyl-carrier protein (R04957, EC 2.3.1.179). Catalysed by 3-oxoacyl-[acyl-carrier-protein] synthase II: FGD68_10500.
* 3-Oxooctanoyl-[acp] => (3R)-3-Hydroxyoctanoyl-[acyl-carrier protein]. (3R)-3-Hydroxyoctanoyl-[acyl-carrier protein] + NADP+ <=> 3-Oxooctanoyl-[acp] + NADPH + H+ (R04536, EC 1.1.1.100). Catalysed by 3-oxoacyl-[acyl-carrier protein] reductase: fabG, FGD68_11415.
* Octanoyl-[acp] + Malonyl-[acyl-carrier protein] => 3-Oxodecanoyl-[acp]. Octanoyl-[acp] + Malonyl-[acyl-carrier protein] <=> 3-Oxodecanoyl-[acp] + CO2 + Acyl-carrier protein (R04960, EC 2.3.1.179). Catalysed by 3-oxoacyl-[acyl-carrier-protein] synthase II: FGD68_10500.
* 3-Oxodecanoyl-[acp] => (3R)-3-Hydroxydecanoyl-[acyl-carrier protein]. (3R)-3-Hydroxydecanoyl-[acyl-carrier protein] + NADP+ <=> 3-Oxodecanoyl-[acp] + NADPH (R04534, EC 1.1.1.100). Catalysed by 3-oxoacyl-[acyl-carrier protein] reductase: fabG, FGD68_11415.
* Decanoyl-[acp] + Malonyl-[acyl-carrier protein] => 3-Oxododecanoyl-[acp]. Decanoyl-[acp] + Malonyl-[acyl-carrier protein] <=> 3-Oxododecanoyl-[acp] + CO2 + Acyl-carrier protein (R04963, EC 2.3.1.179). Catalysed by 3-oxoacyl-[acyl-carrier-protein] synthase II: FGD68_10500.
* 3-Oxododecanoyl-[acp] => (3R)-3-Hydroxydodecanoyl-[acyl-carrier protein]. (3R)-3-Hydroxydodecanoyl-[acyl-carrier protein] + NADP+ <=> 3-Oxododecanoyl-[acp] + NADPH + H+ (R04964, EC 1.1.1.100). Catalysed by 3-oxoacyl-[acyl-carrier protein] reductase: fabG, FGD68_11415.
* Dodecanoyl-[acyl-carrier protein] + Malonyl-[acyl-carrier protein] => 3-Oxotetradecanoyl-[acp]. Dodecanoyl-[acyl-carrier protein] + Malonyl-[acyl-carrier protein] <=> 3-Oxotetradecanoyl-[acp] + CO2 + Acyl-carrier protein (R04726, EC 2.3.1.179). Catalysed by 3-oxoacyl-[acyl-carrier-protein] synthase II: FGD68_10500.
* 3-Oxotetradecanoyl-[acp] => (3R)-3-Hydroxytetradecanoyl-[acyl-carrier protein]. (3R)-3-Hydroxytetradecanoyl-[acyl-carrier protein] + NADP+ <=> 3-Oxotetradecanoyl-[acp] + NADPH + H+ (R04566, EC 1.1.1.100). Catalysed by 3-oxoacyl-[acyl-carrier protein] reductase: fabG, FGD68_11415.
* Tetradecanoyl-[acp] + Malonyl-[acyl-carrier protein] => 3-Oxohexadecanoyl-[acp]. Tetradecanoyl-[acp] + Malonyl-[acyl-carrier protein] <=> 3-Oxohexadecanoyl-[acp] + CO2 + Acyl-carrier protein (R04968, EC 2.3.1.179). Catalysed by 3-oxoacyl-[acyl-carrier-protein] synthase II: FGD68_10500.
* 3-Oxohexadecanoyl-[acp] => (3R)-3-Hydroxypalmitoyl-[acyl-carrier protein]. (3R)-3-Hydroxypalmitoyl-[acyl-carrier protein] + NADP+ <=> 3-Oxohexadecanoyl-[acp] + NADPH + H+ (R04543, EC 1.1.1.100). Catalysed by 3-oxoacyl-[acyl-carrier protein] reductase: fabG, FGD68_11415.
* (6Z,9Z,12Z,15Z,18Z,21Z)-Tetracosahexaenoyl-CoA => (2E,6Z,9Z,12Z,15Z,18Z,21Z)-Tetracosaheptaenoyl-CoA. (6Z,9Z,12Z,15Z,18Z,21Z)-Tetracosahexaenoyl-CoA + Oxygen <=> (2E,6Z,9Z,12Z,15Z,18Z,21Z)-Tetracosaheptaenoyl-CoA + Hydrogen peroxide (R07934, EC 1.3.3.6). Catalysed by acyl-CoA oxidase: FGD68_06110.
* (6Z,9Z,12Z,15Z,18Z)-Tetracosapentaenoyl-CoA => (2E,6Z,9Z,12Z,15Z,18Z)-Tetracosahexaenoyl-CoA. (6Z,9Z,12Z,15Z,18Z)-Tetracosapentaenoyl-CoA + Oxygen <=> (2E,6Z,9Z,12Z,15Z,18Z)-Tetracosahexaenoyl-CoA + Hydrogen peroxide (R07950, EC 1.3.3.6). Catalysed by acyl-CoA oxidase: FGD68_06110.
* Hexadecanoic acid => Palmitoyl-CoA. ATP + Hexadecanoic acid + CoA <=> AMP + Palmitoyl-CoA + Diphosphate (R01280, EC 6.2.1.3). Catalysed by long-chain-fatty-acid---CoA ligase: FGD68_09445, FGD68_09465, FGD68_11855, FGD68_14400.
* Hexadecanoyl-[acp] => 3-Oxostearoyl-[acp]. Hexadecanoyl-[acp] + Malonyl-[acyl-carrier protein] <=> 3-Oxostearoyl-[acp] + Acyl-carrier protein + CO2 (R07762, EC 2.3.1.179). Catalysed by 3-oxoacyl-[acyl-carrier-protein] synthase II: FGD68_10500.
* 3-Oxostearoyl-[acp] => (3R)-3-Hydroxyoctadecanoyl-[acyl-carrier protein]. 3-Oxostearoyl-[acp] + NADPH + H+ <=> (3R)-3-Hydroxyoctadecanoyl-[acyl-carrier protein] + NADP+ (R07763, EC 1.1.1.100). Catalysed by 3-oxoacyl-[acyl-carrier protein] reductase: fabG, FGD68_11415.

Modules complete in this genome:
* beta-Oxidation, acyl-CoA synthesis (M00086)
